Gluconeogenesis in Homo sapiens
Subsystem of S1SBMLmodel (Benjamin-Reyes-S/MitoCore-curation-workflow), a genome-scale metabolic model of Homo sapiens. It holds 3 reactions and 4 genes.

- H2O [cytosol] + D-Glucose 6-phosphate [cytosol] + 1.60651e-05 prot_pool pseudometabolite for unmeasured proteins [autoPACMEN] -> Orthophosphate [cytosol] + D-Glucose [cytosol]. G6PPer alpha-D-Glucose 6-phosphate + H2O --> alpha-D-Glucose + Orthophosphate (EC 3.1.3.9), encoded by G6PC1. Closed in the default model.
- H2O [cytosol] + D-Fructose 1,6-bisphosphate [cytosol] + 0.000489515 prot_pool pseudometabolite for unmeasured proteins [autoPACMEN] -> Orthophosphate [cytosol] + D-Fructose 6-phosphate [cytosol]. FBP beta-D-Fructose 1,6-bisphosphate + H2O --> beta-D-Fructose 6-phosphate + Orthophosphate (EC 3.1.3.11), encoded by FBP1 or FBP2. Closed in the default model.
- Oxaloacetate [cytosol] + GTP [cytosol] + 0.00206306 prot_pool pseudometabolite for unmeasured proteins [autoPACMEN] -> CO2 [cytosol] + Phosphoenolpyruvate [cytosol] + GDP [cytosol]. PEPCK GTP + oxaloacetate --> GDP + phosphoenolpyruvate + CO2 (EC 4.1.1.32), encoded by PCK1.